One subsystem of SRR9205772.asm1 (Gibbons-Lab/2021_microbiome_course_data), a genome-scale metabolic model of an organism or community that the file does not name: 3 reactions and 4 genes.
The model file names no subsystems; reactions are grouped by the subsystem or pathway that their identifiers have in BiGG, VMH, KEGG or MetaCyc, so a group may be only a fragment of its pathway.

1. Dihydrofolate reductase (NAD+), EC 1.5.1.3
   7,8-Dihydrofolate + H+ + Nicotinamide adenine dinucleotide - reduced → Nicotinamide adenine dinucleotide + 5,6,7,8-Tetrahydrofolate  (cytosol)
   Genes: k141_121_110

2. Glycine cleavage complex, EC 2.1.2.10
   S Aminomethyldihydrolipoylprotein CH6NS2X + 5,6,7,8-Tetrahydrofolate → Dihydrolipolprotein H2S2X + 5,10-Methylenetetrahydrofolate + Ammonium  (cytosol)
   Genes: k141_124_89 or (k141_124_89 and k141_55_3)

3. FGFT_1
   N1-(5-Phospho-D-ribosyl)glycinamide + H2O + 5,10-Methenyltetrahydrofolate → N2-Formyl-N1-(5-phospho-D-ribosyl)glycinamide + 2 H+ + 5,6,7,8-Tetrahydrofolate  (cytosol)
   Genes: k141_34_127

Genes: k141_121_110, k141_34_127, k141_124_89, k141_55_3

Subsystem: One carbon pool by folate